One subsystem of SRR9205748.asm1 (Gibbons-Lab/2021_microbiome_course_data), a genome-scale metabolic model of an organism or community that the file does not name: 3 reactions and 2 genes.
The model file names no subsystems; reactions are grouped by the subsystem or pathway that their identifiers have in BiGG, VMH, KEGG or MetaCyc, so a group may be only a fragment of its pathway.

reaction | equation | compartment | EC | gene rule | PMID
4 amino 5 hydroxymethyl 2 methylpyrimidine synthetase | 5-amino-1-(5-phospho-D-ribosyl)imidazole + 2 H+ -> 4-Amino-5-hydroxymethyl-2-methylpyrimidine + Glycolaldehyde + Phosphate | cytosol | - | k141_57_261 | -
Thiazole synthesis from xylulose | L-Cysteine + 1-deoxy-D-xylulose + Oxidized ferredoxin + L-Tyrosine -> 4-Hydroxy-benzyl alcohol + 4-Methyl-5-(2-hydroxyethyl)-thiazole + CO2 + Reduced ferredoxin + H2O + 2 H+ + Ammonium + Pyruvate | cytosol | - | k141_57_262 | -
Thiaminase | H2O + Thiamin -> 4-Amino-5-hydroxymethyl-2-methylpyrimidine + 4-Methyl-5-(2-hydroxyethyl)-thiazole + H+ | cytosol | 3.5.99.2 | - | -

Subsystem: Thiamine metabolism